A KEGG organism pathway
Organism: Leptospira interrogans serovar Linhai (Prokaryotes > Bacteria > Spirochaetota > Leptospira)
The steps and any description are KEGG's general ones. This genome's genes are matched to them by orthology.

## Reaction sequence 1
Step 1: Phosphatidate => CDP-diacylglycerol. CTP + Phosphatidate <=> Diphosphate + CDP-diacylglycerol (R01799, EC 2.7.7.41). Catalysed by phosphatidate cytidylyltransferase: cdsA (LIL_10939).
Step 2: CDP-diacylglycerol => Phosphatidylserine. CDP-diacylglycerol + L-Serine <=> CMP + Phosphatidylserine (R01800, EC 2.7.8.8). Catalysed by CDP-diacylglycerol---serine O-phosphatidyltransferase: pssA (LIL_12430).
Step 3: Phosphatidylserine => Phosphatidylethanolamine. Phosphatidylserine <=> Phosphatidylethanolamine + CO2 (R02055, EC 4.1.1.65). Catalysed by phosphatidylserine decarboxylase: alsT (LIL_11488).

## Further reactions
- sn-Glycero-3-phosphocholine => sn-Glycerol 3-phosphate + Choline. sn-Glycero-3-phosphocholine + H2O <=> Choline + sn-Glycerol 3-phosphate (R01030, EC 3.1.4.46). Catalysed by glycerophosphoryl diester phosphodiesterase: glpQ (LIL_10294), ugpQ (LIL_13279).
- sn-Glycerol 3-phosphate <=> Glycerone phosphate. sn-Glycerol 3-phosphate + NAD+ <=> Glycerone phosphate + NADH + H+ (R00842, EC 1.1.1.94). Catalysed by glycerol-3-phosphate dehydrogenase (NAD(P)+): gpsA2 (LIL_13245).
- 1-Acyl-sn-glycerol 3-phosphate => Phosphatidate. Phosphatidate + CoA <=> 1-Acyl-sn-glycerol 3-phosphate + Acyl-CoA (R02241, EC 2.3.1.51). Catalysed by 1-acyl-sn-glycerol-3-phosphate acyltransferase: plsC4 (LIL_12524), plsC1 (LIL_10077).
- sn-Glycerol 3-phosphate <=> Glycerone phosphate. sn-Glycerol 3-phosphate + NADP+ <=> Glycerone phosphate + NADPH + H+ (R00844, EC 1.1.1.94). Catalysed by glycerol-3-phosphate dehydrogenase (NAD(P)+): gpsA2.
- sn-Glycerol 3-phosphate <=> Glycerone phosphate. sn-Glycerol 3-phosphate + FAD <=> Glycerone phosphate + FADH2 (R00848, EC 1.1.5.3). Catalysed by glycerol-3-phosphate dehydrogenase: glpA2 (LIL_11819), glpA1 (LIL_11795).
- sn-Glycerol 3-phosphate => 1-Acyl-sn-glycerol 3-phosphate. Acyl phosphate + sn-Glycerol 3-phosphate <=> 1-Acyl-sn-glycerol 3-phosphate + Orthophosphate (R12241, EC 2.3.1.275). Catalysed by acyl phosphate:glycerol-3-phosphate acyltransferase: LIL_11207.
- sn-Glycero-3-phosphoethanolamine => Ethanolamine + sn-Glycerol 3-phosphate. sn-Glycero-3-phosphoethanolamine + H2O <=> Ethanolamine + sn-Glycerol 3-phosphate (R01470, EC 3.1.4.46). Catalysed by glycerophosphoryl diester phosphodiesterase: glpQ, ugpQ.
- CDP-diacylglycerol => Phosphatidylglycerophosphate. CDP-diacylglycerol + sn-Glycerol 3-phosphate <=> CMP + Phosphatidylglycerophosphate (R01801, EC 2.7.8.5). Catalysed by CDP-diacylglycerol---glycerol-3-phosphate 3-phosphatidyltransferase: pgsA2 (LIL_12027).
- CDP-diacylglycerol + Phosphatidylglycerol => Cardiolipin. Phosphatidylglycerol + CDP-diacylglycerol <=> Cardiolipin + CMP (R02030, EC 2.7.8.41). Catalysed by cardiolipin synthase (CMP-forming): pgsA1 (LIL_11075).

This pathway is Glycerophospholipid metabolism - Leptospira interrogans serovar Linhai.
KEGG pathway lis00564
Class: Metabolism > Lipid metabolism

## Modules complete in this genome
- Phosphatidylethanolamine (PE) biosynthesis, PA => PS => PE (M00093)
